Nucleotide Salvage Pathway in Bacillus subtilis subsp. subtilis str. 168
Subsystem of poh1_transposed_filled_constrained (YahyaFarooqi/AntiGEM), a genome-scale metabolic model of Bacillus subtilis subsp. subtilis str. 168. It holds 29 reactions and 20 genes.
The model file names no subsystems; reactions are grouped by the subsystem or pathway that their identifiers have in BiGG, VMH, KEGG or MetaCyc, so a group may be only a fragment of its pathway.

1. Adenosine kinase (ADNK1), EC 2.7.1.74, 2.7.1.20
   Adenosine + ATP => ADP + AMP + H+  (cytosol)
   Genes: dck
   Rhea 20827, 20824; KEGG R00185; MetaNetX MNXR95456

2. Adenylate kinase (ADK1), EC 2.7.4.3
   AMP + ATP <=> 2 ADP  (cytosol)
   Genes: adk
   Rhea 12975, 12973; KEGG R00127; MetaNetX MNXR95450

3. ATP:cytidine 5'-phosphotransferase (CYTDK1), EC 2.7.1.48, 2.7.1.213
   ATP + Cytidine => ADP + CMP + H+  (cytosol)
   Genes: udk
   Rhea 24675, 24676; KEGG R00513; MetaNetX MNXR97041

4. Cytidylate kinase (CMP) (CYTK1), EC 2.7.4.25, 2.7.4.14
   ATP + CMP <=> ADP + CDP  (cytosol)
   Genes: cmk
   Rhea 11603, 11601; KEGG R00512; MetaNetX MNXR97047

5. Nucleoside-diphosphate kinase (ATP:CDP) (NDPK3), EC 2.7.4.6
   ATP + CDP <=> ADP + CTP  (cytosol)
   Genes: ndk
   Rhea 25240, 25239; KEGG R00570; MetaNetX MNXR101936

6. Ribonucleoside-diphosphate reductase (CDP) (RNDR3), EC 1.17.4.1
   CDP + Reduced thioredoxin => DCDP + H2O + Oxidized thioredoxin  (cytosol)
   Genes: nrdE and nrdF and nrdI
   KEGG R02024; MetaNetX MNXR104064

7. Nucleoside-diphosphate kinase (ATP:dCDP) (NDPK7), EC 2.7.4.6
   ATP + DCDP <=> ADP + DCTP  (cytosol)
   Genes: ndk
   Rhea 27678, 27681; KEGG R02326; MetaNetX MNXR101939

8. Deoxyguanylate kinase (dGMP:ATP) (DGK1), EC 2.7.4.13, 2.7.4.12, 2.7.4.8
   ATP + DGMP <=> ADP + DGDP  (cytosol)
   Genes: gmk
   Rhea 12697, 12699; KEGG R02090; MetaNetX MNXR97320

9. Nucleoside-diphosphate kinase (ATP:dGDP) (NDPK5), EC 2.7.4.6
   ATP + DGDP <=> ADP + DGTP  (cytosol)
   Genes: ndk
   Rhea 27692, 27690; KEGG R01857; MetaNetX MNXR96118

10. Deoxyuridine kinase (ATP:Deoxyuridine) (DURIK1), EC 2.7.1.145, 2.7.1.21
   ATP + Deoxyuridine => ADP + DUMP + H+  (cytosol)
   Genes: tdk
   Rhea 28209, 28206; KEGG R02099; MetaNetX MNXR97817

11. Thymidylate synthase (TMDS), EC 2.1.1.45
   DUMP + 5,10-Methylenetetrahydrofolate => 7,8-Dihydrofolate + DTMP  (cytosol)
   Genes: thyA or thyB
   Rhea 12106, 12104; KEGG R02101; MetaNetX MNXR104889

12. DTMP kinase (DTMPK), EC 2.7.4.13, 2.7.4.12, 2.7.4.9
   ATP + DTMP <=> ADP + DTDP  (cytosol)
   Genes: tmk
   Rhea 13520, 13518; KEGG R02094; MetaNetX MNXR97804

13. Nucleoside-diphosphate kinase (ATP:dTDP) (NDPK4), EC 2.7.4.6
   ATP + DTDP <=> ADP + DTTP  (cytosol)
   Genes: ndk
   Rhea 27682, 27684; KEGG R02093; MetaNetX MNXR101937

14. 5'-nucleotidase (dTMP) (NTD5), EC 3.1.3.35, 3.1.3.89, 3.1.3.5
   DTMP + H2O => Phosphate + Thymidine  (cytosol)
   Genes: yfkN
   Rhea 11081, 11083; KEGG R01569; MetaNetX MNXR102035

15. Thymidine phosphorylase (TMDPP), EC 2.4.2.4, 2.4.2.2
   Phosphate + Thymidine <=> 2-Deoxy-D-ribose 1-phosphate + Thymine  (cytosol)
   Genes: pdp
   Rhea 16040, 16038; KEGG R01570; MetaNetX MNXR104887

16. Deoxyuridine phosphorylase (DURIPP), EC 2.4.2.3, 2.4.2.1, 2.4.2.4, 2.4.2.2
   Deoxyuridine + Phosphate <=> 2-Deoxy-D-ribose 1-phosphate + Uracil  (cytosol)
   Genes: pdp
   Rhea 22825, 22824; KEGG R02484; MetaNetX MNXR97818

17. Purine-nucleoside phosphorylase (Deoxyadenosine) (PUNP2), EC 2.4.2.1
   Deoxyadenosine + Phosphate <=> 2-Deoxy-D-ribose 1-phosphate + Adenine  (cytosol)
   Genes: deoD or pupG
   Rhea 27743, 27742; KEGG R02557; MetaNetX MNXR103344

18. Purine-nucleoside phosphorylase (Deoxyguanosine) (PUNP4), EC 2.4.2.1, 2.4.2.4
   Deoxyguanosine + Phosphate <=> 2-Deoxy-D-ribose 1-phosphate + Guanine  (cytosol)
   Genes: deoD or pupG
   Rhea 27741, 27738; KEGG R01969; MetaNetX MNXR103346

19. Guanine phosphoribosyltransferase (GUAPRT), EC 2.4.2.8, 2.4.2.7, 2.4.2.22
   Guanine + 5-Phospho-alpha-D-ribose 1-diphosphate <=> GMP + Diphosphate  (cytosol)
   Genes: hprT
   Rhea 25427, 25426; KEGG R01229; MetaNetX MNXR100409

20. Guanylate kinase (GMP:ATP) (GK1), EC 2.7.4.8
   ATP + GMP <=> ADP + GDP  (cytosol)
   Genes: gmk
   Rhea 20783, 20782; KEGG R00332; MetaNetX MNXR100144

21. Purine-nucleoside phosphorylase (Adenosine) (PUNP1), EC 2.4.2.1
   Adenosine + Phosphate <=> Adenine + Alpha-D-Ribose 1-phosphate  (cytosol)
   Genes: pupG or deoD
   Rhea 27644, 27645; KEGG R01561; MetaNetX MNXR103343

22. Pyrimidine-nucleoside phosphorylase (uracil) (PYNP2r), EC 2.4.2.3, 2.4.2.2
   Phosphate + Uridine <=> Alpha-D-Ribose 1-phosphate + Uracil  (cytosol)
   Genes: pdp
   Rhea 24391, 24388; KEGG R01876; MetaNetX MNXR103377

23. Nucleoside-diphosphate kinase (ATP:GDP) (NDPK1), EC 2.7.4.6
   ATP + GDP <=> ADP + GTP  (cytosol)
   Genes: ndk
   Rhea 27689, 27686; KEGG R00330; MetaNetX MNXR96119

24. Nucleoside-diphosphate kinase (ATP:UDP) (NDPK2), EC 2.7.4.6
   ATP + UDP <=> ADP + UTP  (cytosol)
   Genes: ndk
   Rhea 25101, 25098; KEGG R00156; MetaNetX MNXR101935

25. Nicotinate-nucleotide adenylyltransferase (NNATr), EC 2.7.7.18, 2.7.7.1
   ATP + H+ + Nicotinate D-ribonucleotide <=> Deamino-NAD+ + Diphosphate  (cytosol)
   Genes: nadD
   Rhea 22863, 22861; KEGG R03005; MetaNetX MNXR101978

26. Ribonucleoside-diphosphate reductase (UDP) (RNDR4), EC 1.17.4.1
   Reduced thioredoxin + UDP => DUDP + H2O + Oxidized thioredoxin  (cytosol)
   Genes: nrdE and nrdF and nrdI
   KEGG R02018; MetaNetX MNXR104066

27. UMP kinase (UMPK), EC 2.7.4.4, 2.7.4.22, 2.7.4.14
   ATP + UMP => ADP + UDP  (cytosol)
   Genes: cmk or pyrH
   Rhea 24400, 24402; KEGG R00158; MetaNetX MNXR105118

28. Ribonucleoside-diphosphate reductase (ADP) (RNDR1), EC 1.17.4.1
   ADP + Reduced thioredoxin => DADP + H2O + Oxidized thioredoxin  (cytosol)
   Genes: nrdE and nrdF and nrdI
   KEGG R02017; MetaNetX MNXR104060

29. Nucleoside-diphosphate kinase (ATP:dADP) (NDPK8), EC 2.7.4.6
   ATP + DADP <=> ADP + DATP  (cytosol)
   Genes: ndk
   Rhea 27675, 27674; KEGG R01137; MetaNetX MNXR101940

Genes: dck, adk, udk, cmk, gmk, tmk, tdk, hprT, pdp, ndk, nadD, nrdE, nrdF, nrdI, thyA, thyB, yfkN, pyrH, pupG, deoD